# De Novo Triacylglycerol Biosynthesis TG(20:3(5Z,8Z,11Z)/20:3(5Z,8Z,11Z)/22:1(13Z)) (SMP0076597, PW077613)

Organism: Bos taurus
Category: Metabolic

## Description
A triglyceride (TG, triacylglycerol, TAG, or triacylglyceride) is an ester derived from glycerol and three fatty acids. Triglycerides are the main constituents of body fat in humans and other animals, as well as vegetable fat. They are also present in the blood to enable the bidirectional transference of adipose fat and blood glucose from the liver, and are a major component of human skin oils (Wikipedia). De novo biosynthesis of triglycerides is also known as the phosphatidic acid pathway, and it is mainly associated with the liver and adipose tissue. All membrane-localized enzymes are coloured dark green in the image. First, dihydroxyacetone phosphate (or glycerone phosphate) from glycolysis is used by the cytosolic enzyme glycerol-3-phosphate dehydrogenase [NAD(+)] to synthesize sn-glycerol 3-phosphate. Second, the mitochondrial outer membrane enzyme glycerol-3-phosphate acyltransferase esterifies an acyl-group to the sn-1 position of sn-glycerol 3-phosphate to form 1-acyl-sn-glycerol 3-phosphate (lysophosphatidic acid or LPA). The next three steps are localized to the endoplasmic reticulum membrane. The enzyme 1-acyl-sn-glycerol-3-phosphate acyltransferase converts LPA into phosphatidic acid (1,2-diacyl-sn-glycerol 3-phosphate) by esterifying an acyl-group to the sn-2 position of the glycerol backbone. Next, magnesium-dependent phosphatidate phosphatase catalyzes the conversion of phosphatidic acid into diacylglycerol. Last, the enzyme diacylglycerol O-acyltransferase synthesizes triacylglycerol from diacylglycerol and a fatty acyl-CoA.

## Proteins
Glycerol-3-phosphate dehydrogenase [NAD(+)], cytoplasmic (GPD1, Q5EA88); Dihydroxyacetone phosphate acyltransferase (GNPAT, A4IF87); Lipin 1 (LPIN1, E1BPE8); Diacylglycerol O-acyltransferase 1 (DGAT1, Q8MK44); 1-acyl-sn-glycerol-3-phosphate acyltransferase alpha (AGPAT1, Q95JH2)

## Metabolites
Coenzyme A; DG(20:3(5Z,8Z,11Z)/20:3(5Z,8Z,11Z)/0:0); Dihydroxyacetone phosphate; Erucoyl-CoA; Glycerol 3-phosphate; Hydrogen Ion; LPA(20:3(5Z,8Z,11Z)/0:0); Meadoyl-CoA; NAD; NADH; PA(20:3(5Z,8Z,11Z)/20:3(5Z,8Z,11Z)); Phosphate; TG(20:3(5Z,8Z,11Z)/20:3(5Z,8Z,11Z)/22:1(13Z)); Water

## Steps
1. NADH + Dihydroxyacetone phosphate + Hydrogen Ion => NAD + Glycerol 3-phosphate; catalysed by Glycerol-3-phosphate dehydrogenase [NAD(+)], cytoplasmic (GPD1)
2. Meadoyl-CoA + Glycerol 3-phosphate => Coenzyme A + LPA(20:3(5Z,8Z,11Z)/0:0); catalysed by Dihydroxyacetone phosphate acyltransferase (GNPAT)
3. Transport: LPA(20:3(5Z,8Z,11Z)/0:0) [Mitochondrial Outer Membrane] => LPA(20:3(5Z,8Z,11Z)/0:0) [Endoplasmic Reticulum Membrane]
4. Meadoyl-CoA + LPA(20:3(5Z,8Z,11Z)/0:0) => Coenzyme A + PA(20:3(5Z,8Z,11Z)/20:3(5Z,8Z,11Z)); catalysed by 1-acyl-sn-glycerol-3-phosphate acyltransferase alpha (AGPAT1)
5. Water + PA(20:3(5Z,8Z,11Z)/20:3(5Z,8Z,11Z)) => DG(20:3(5Z,8Z,11Z)/20:3(5Z,8Z,11Z)/0:0) + Phosphate; catalysed by Lipin 1 (LPIN1)
6. DG(20:3(5Z,8Z,11Z)/20:3(5Z,8Z,11Z)/0:0) + Erucoyl-CoA => Coenzyme A + TG(20:3(5Z,8Z,11Z)/20:3(5Z,8Z,11Z)/22:1(13Z)); catalysed by Diacylglycerol O-acyltransferase 1 (DGAT1)

## Linked pathways
Glycolysis via Dihydroxyacetone phosphate